EMBL GEMs Lactobacillus intestinalis DSM 6629: Sterol Biosynthesis
Organism: Lactobacillus intestinalis DSM 6629
6 reactions and 3 genes.
The model file names no subsystems; reactions are grouped by the subsystem or pathway that their identifiers have in BiGG, VMH, KEGG or MetaCyc, so a group may be only a fragment of its pathway.

1. Mevalonate kinase  atp, EC 2.7.1.36
   ATP + R Mevalonate → ADP + H+ + R 5 Phosphomevalonate  (cytosol)
   Genes: mvk

2. Phosphomevalonate kinase, EC 2.7.4.2
   ATP + R 5 Phosphomevalonate → ADP + R 5 Diphosphomevalonate  (cytosol)
   Genes: KBW87_RS04040

3. Diphosphomevalonate decarboxylase, EC 4.1.1.33
   ATP + R 5 Diphosphomevalonate → ADP + CO2 + Isopentenyl diphosphate + Phosphate  (cytosol)
   Genes: mvaD

4. Mevalonate kinase  ctp, EC 2.7.1.36
   CTP + R Mevalonate → CDP + H+ + R 5 Phosphomevalonate  (cytosol)
   Genes: mvk

5. Mevalonate kinase  gtp, EC 2.7.1.36
   GTP + R Mevalonate → GDP + H+ + R 5 Phosphomevalonate  (cytosol)
   Genes: mvk

6. Mevalonate kinase  utp, EC 2.7.1.36
   UTP + R Mevalonate → H+ + UDP + R 5 Phosphomevalonate  (cytosol)
   Genes: mvk

Genes: mvaD, mvk, KBW87_RS04040